One subsystem of Enterococcus faecalis ATCC 29212 (maitevs/proyecto_redes), a genome-scale metabolic model of Enterococcus faecalis ATCC 29212: 6 reactions and 8 genes.
The model file names no subsystems; reactions are grouped by the subsystem or pathway that their identifiers have in BiGG, VMH, KEGG or MetaCyc, so a group may be only a fragment of its pathway.

1. D-2,3-Dikety 4-deoxy-epi-inisitol dehydratase
   D-2,3-Diketo 4-deoxy-epi-inositol + H2O → 5-Deoxy glucuronic acid + H+  (cytosol)
   Genes: BQ6123_RS09765

2. 5-deoxy-glucuronate isomerase (EC 5.3.1.-)
   5-Deoxy glucuronic acid ⇌ 2-deoxy-5-keto-D-gluconic acid  (cytosol)
   Genes: WP_002372122.1 or BQ6123_RS09770

3. Myo-Inositol 3-Phosphatase, EC 3.1.3.25
   H2O + 1D-myo-inositol 3-phosphate(2-) → Myo-inositol + phosphate  (cytosol)
   Genes: BQ6123_RS09225

4. Myo-Inositol 4-Phosphatase, EC 3.1.3.25
   H2O + 1D-myo-inositol 4-phosphate(2-) → Myo-inositol + phosphate  (cytosol)
   Genes: BQ6123_RS09225

5. ATP:1D-Myo-Inositol-1, 3, 4, 6-Tetrakisphosphate 5-Phosphotransferase
   ATP-energy + Myo-inositol 1,3,4,6-tetrakisphosphate(8-) → ADP + H+ + Myo-inositol 1,3,4,5,6-pentakisphosphate(10-)  (cytosol)
   Genes: BQ6123_RS03430 or WP_010707483.1 or BQ6123_RS06585

6. ATP:1-phosphatidyl-1D-myo-inositol-4-phosphate 5-phosphotransferase
   ATP-energy + 1-phosphatidyl-1D-myo-inositol 4-phosphate(3-) ⇌ ADP + H+ + Phosphatidylinositol 4,5-bisphosphate  (cytosol)
   Genes: WP_010713403.1

Subsystem: Inositol phosphate metabolism